AGORA2 Streptococcus oralis ATCC 35037: Folate metabolism
Organism: Streptococcus oralis ATCC 35037
26 reactions and 32 genes.

- chorismate + L-glutamine => 4-amino-4-deoxychorismate + L-glutamate in the cytosol. 4-amino-4-deoxychorismate synthase (EC 2.6.1.85), encoded by 655813.4.1237_22.peg or 655813.4.237_21.peg.
- 4-amino-4-deoxychorismate => 4-Aminobenzoate + H+ + Pyruvate in the cytosol. 4-aminobenzoate synthase (EC 4.1.3.38), encoded by 655813.4.1237_22.peg.
- 2-Amino-4-hydroxy-6-hydroxymethyl-7,8-dihydropteridine + 4-Aminobenzoate => Dihydropteroate + H2O in the cytosol. dihydropteroate synthase (EC 2.5.1.15), encoded by (folP or HMPREF8579_RS02245) or aroA.
- ATP + Dihydropteroate + L-glutamate => ADP + 7,8-Dihydrofolate + H+ + phosphate in the cytosol. dihydrofolate synthase (EC 6.3.2.12), encoded by 655813.4.553_11_19.peg or 655813.4.842_11_19.peg.
- 7,8-Dihydrofolate + NADP+ <=> Folate + NADPH in the cytosol. dihydrofolate reductase (EC 1.5.1.3), encoded by HMPREF8579_RS03255 or HMPREF8579_RS07755 or EL140_RS06825.
- 7,8-Dihydrofolate + H+ + NADPH <=> NADP+ + 5,6,7,8-Tetrahydrofolate in the cytosol. Dihydrofolate Reductase (EC 1.5.1.3), encoded by 655813.4.1062_12.peg or 655813.4.1165_12.peg.
- 5-formyltetrahydrofolate(2-) + L-glutamate <=> H+ + N-Formyl-L-glutamate + 5,6,7,8-Tetrahydrofolate in the cytosol. 5-Formyltetrahydrofolate:L-glutamate N-formiminotransferase, encoded by HMPREF8579_RS03120 or fmt.
- ATP + L-glutamate + 5,6,7,8-Tetrahydrofolate => ADP + H+ + phosphate + Tetrahydrofolyl-[Glu](2) in the cytosol. TetrahydrofolateL-glutamate gamma-ligase (ADP-forming) (EC 6.3.2.17), encoded by 655813.4.553_11_19.peg or 655813.4.842_11_19.peg.
- ATP + Formate + 5,6,7,8-Tetrahydrofolate => 10-Formyltetrahydrofolate + ADP + phosphate in the cytosol. Formate-Tetrahydrofolate Ligase (EC 6.3.2.17), encoded by EL140_RS05200 or HMPREF8579_RS06170.
- 10-Formyltetrahydrofolate + ATP + 4 L-glutamate => 10-formyltetrahydrofolate-[Glu](5) + ADP + 3 H2O + H+ + phosphate in the cytosol. Folylpolyglutamate Synthetase (10Fthf) (EC 6.3.2.17), encoded by (EL140_RS08790 or HMPREF8579_RS02250 or HMPREF8579_RS09610 or EL140_RS01100) and (HMPREF8579_RS02250 or HMPREF8579_RS09610).
- H2O + 5,10-Methenyltetrahydrofolate <=> 10-Formyltetrahydrofolate + H+ in the cytosol. Methenyltetrahydrofolate Cyclohydrolase (EC 3.5.4.9), encoded by (HMPREF8579_RS06170 or EL140_RS05200) or (HMPREF8579_RS04055 and HMPREF8579_RS04055).
- 5-Formiminotetrahydrofolate + L-glutamate <=> N-Formimidoyl-L-glutamate + H+ + 5,6,7,8-Tetrahydrofolate in the cytosol. Glutamate formiminotransferase (EC 2.1.2.5) @ Glutamate formyltransferase, encoded by HMPREF8579_RS03120 or fmt.
- Glycine + NAD+ + 5,6,7,8-Tetrahydrofolate => CO2 + 5,10-Methylenetetrahydrofolate + NADH + Ammonium in the cytosol. Glycine Cleavage System (EC 2.1.2.10), encoded by purN or HMPREF8579_RS10605.
- 5-Methyltetrahydrofolate + NADP+ <=> 2 H+ + 5,10-Methylenetetrahydrofolate + NADPH in the cytosol. methylenetetrahydrofolate reductase NADPH2 (EC 1.5.1.20), encoded by HMPREF8579_RS03230.
- 5,10-Methylenetetrahydrofolate + NADP+ <=> 5,10-Methenyltetrahydrofolate + NADPH in the cytosol. Methylenetetrahydrofolate Dehydrogenase (NADP) (EC 1.5.1.5), encoded by HMPREF8579_RS04055 and HMPREF8579_RS04055.
- 5-formyltetrahydrofolate(2-) + H+ <=> H2O + 5,10-Methenyltetrahydrofolate in the cytosol. aminomethyltransferase, encoded by purN or HMPREF8579_RS10605.
- N2-Formyl-N1-(5-phospho-D-ribosyl)glycinamide + 2 H+ + 5,6,7,8-Tetrahydrofolate <=> N1-(5-Phospho-D-ribosyl)glycinamide + H2O + 5,10-Methenyltetrahydrofolate in the cytosol. rxn03005, encoded by HMPREF8579_RS10605 or purN.
- 2-Amino-4-hydroxy-6-hydroxymethyl-7,8-dihydropteridine diphosphate + 4-Aminobenzoate => Dihydropteroate + Diphosphate in the cytosol. dihydropteroate synthase (EC 2.5.1.15), encoded by 655813.4.841.peg.
- meso-2,6-Diaminoheptanedioate + H2O + NADP+ <=> H+ + L-2-Amino-6-oxopimelate + NADPH + Ammonium in the cytosol. Meso-diaminopimelate D-dehydrogenase (EC 1.4.1.16), encoded by 655813.4.868.peg or 655813.4.869.peg.
- Dihydroneopterin => 2-Amino-4-hydroxy-6-hydroxymethyl-7,8-dihydropteridine + glycolaldehyde in the cytosol. dihydroneopterin aldolase (EC 4.1.2.25), encoded by 655813.4.844_7.peg.
- 2-Amino-4-hydroxy-6-hydroxymethyl-7,8-dihydropteridine + ATP => 2-Amino-4-hydroxy-6-hydroxymethyl-7,8-dihydropteridine diphosphate + AMP + H+ in the cytosol. 2-amino-4-hydroxy-6-hydroxymethyldihydropteridine diphosphokinase (EC 2.7.6.3), encoded by 655813.4.844_7.peg.
- 5-formyltetrahydrofolate(2-) + ATP => ADP + 5,10-Methenyltetrahydrofolate + phosphate in the cytosol. 5-Formethyltetrahydrofolate Cyclo-Ligase (EC 6.3.3.2), encoded by (HMPREF8579_RS10985 or EL140_RS00630) or EL140_RS03735.
- GTP + H2O => Formamidopyrimidine nucleoside triphosphate in the cytosol. GTP 7, 8-8, 9-Dihydrolase (EC 3.5.4.16), encoded by HMPREF8579_RS02255.
- Formamidopyrimidine nucleoside triphosphate + H2O => 2,5-Diaminopyrimidine nucleoside triphosphate + Formate + H+ in the cytosol. Formamidopyrimidine Nucleoside Triphosphate 7, 8-8, 9-Dihydrolase (EC 3.5.4.16), encoded by HMPREF8579_RS02255.
- 2,5-Diaminopyrimidine nucleoside triphosphate => 2,5-Diamino-6-(5-triphosphoryl-3,4-trihydroxy-2-oxopentyl)- amino-4-oxopyrimidine in the cytosol. GTP 7, 8-8, 9-Dihydrolase (EC 3.5.4.16), encoded by HMPREF8579_RS02255.
- 7,8-dihydroneopterin 3-triphosphate(4-) + H2O => 2,5-Diamino-6-(5-triphosphoryl-3,4-trihydroxy-2-oxopentyl)- amino-4-oxopyrimidine in the cytosol. 2-Amino-4-Hydroxy-6- (Erythro-1, 2, 3-Trihydroxypropyl) Dihydropteridine Triphosphate 7, 8-8, 9-Dihydrolase (EC 3.5.4.16), encoded by HMPREF8579_RS02255.

Genes: HMPREF8579_RS03120, fmt, 655813.4.1237_22.peg, 655813.4.237_21.peg, 655813.4.868.peg, 655813.4.869.peg, HMPREF8579_RS03255, HMPREF8579_RS07755, EL140_RS06825, 655813.4.1062_12.peg, 655813.4.1165_12.peg, 655813.4.553_11_19.peg, 655813.4.842_11_19.peg, 655813.4.844_7.peg, folP, HMPREF8579_RS02245, aroA, 655813.4.841.peg, purN, HMPREF8579_RS10605, EL140_RS08790, HMPREF8579_RS02250, HMPREF8579_RS09610, EL140_RS01100, HMPREF8579_RS10985, EL140_RS00630, EL140_RS03735, EL140_RS05200, HMPREF8579_RS06170, HMPREF8579_RS03230, HMPREF8579_RS04055, HMPREF8579_RS02255